Generated by homology with MetaCyc database (JunGeng/Microbiota-D3): UDP-N-acetyl-D-galactosamine biosynthesis II
Organism: an organism or community that the file does not name
4 reactions and 5 genes.

1. glucosamine 6-phosphate isomerase;glucosamine-6-phosphate deaminase (GLUCOSAMINE-6-P-DEAMIN-RXN), EC 3.5.99.6
   alpha-D-glucosamine 6-phosphate + H2O <-> ammonium + beta-D-fructofuranose 6-phosphate  (system)
   Genes: WP_024853828.1

2. phosphohexose isomerase;phosphoglucose isomerase;glucose-6-phosphate isomerase;Glucose-6-phosphate isomerase;glucose 6-phosphate isomerase (PGLUCISOM-RXN), EC 5.3.1.9
   D-glucose-6-phosphate <-> beta-D-fructofuranose 6-phosphate  (system)
   Genes: WP_024853777.1

3. glucokinase;alpha-D-glucopyranose 6-kinase;ATP:D-glucose 6-phosphotransferase;hexokinase (GLUCOKIN-RXN), EC 2.7.1.1, 2.7.1.2
   ATP + D-Glucose -> ADP + D-glucose-6-phosphate + H+  (system)
   Genes: WP_004843625.1 or WP_024854381.1

4. UDP-N-acetylglucosamine C4-epimerase;UDP-N-acetylgalactosamine 4-epimerase;UDP-N-acetylglucosamine 4-epimerase;UDP-N-acetylglucosamine 4'-epimerase;UDP-N-acetyl-glucosamine 4-epimerase (UDP-N-ACETYLGLUCOSAMINE-4-EPIMERASE-RXN), EC 5.1.3.7
   UDP-N-acetyl-alpha-D-glucosamine <-> UDP-N-acetyl-alpha-D-galactosamine  (system)
   Genes: WP_004842977.1

Genes: WP_024853828.1, WP_004843625.1, WP_024854381.1, WP_004842977.1, WP_024853777.1